ecModel (SysBioChalmers/EnzymeConstrained_humanModels): Vitamin E metabolism (part 4 of 4)
Organism: Homo sapiens
520 reactions and 58 genes.

- 1.5288e-07 prot_Q99714 [extracellular] + pmet_HMR_6432 [mitochondria] => 11-carboxy-alpha-tocotrienol [mitochondria] + AMP [mitochondria] + H2O2 [mitochondria] + NADH [mitochondria] + PPi [mitochondria] + propanoyl-CoA [mitochondria]. (No2), encoded by HSD17B10.
- 2.3837e-06 prot_P40939 [extracellular] + pmet_HMR_6432 [mitochondria] => 11-carboxy-alpha-tocotrienol [mitochondria] + AMP [mitochondria] + H2O2 [mitochondria] + NADH [mitochondria] + PPi [mitochondria] + propanoyl-CoA [mitochondria]. (No3), encoded by HADHA.
- 12.8601 prot_O15254 [extracellular] + pmet_HMR_6432 [mitochondria] => 11-carboxy-alpha-tocotrienol [mitochondria] + AMP [mitochondria] + H2O2 [mitochondria] + NADH [mitochondria] + PPi [mitochondria] + propanoyl-CoA [mitochondria]. (No4), encoded by ACOX3.
- 8.4175e-07 prot_O00154 [extracellular] + pmet_HMR_6432 [mitochondria] => 11-carboxy-alpha-tocotrienol [mitochondria] + AMP [mitochondria] + H2O2 [mitochondria] + NADH [mitochondria] + PPi [mitochondria] + propanoyl-CoA [mitochondria]. (No5), encoded by ACOT7.
- 1.5964e-07 prot_O14734 [extracellular] + pmet_HMR_6432 [mitochondria] => 11-carboxy-alpha-tocotrienol [mitochondria] + AMP [mitochondria] + H2O2 [mitochondria] + NADH [mitochondria] + PPi [mitochondria] + propanoyl-CoA [mitochondria]. (No6), encoded by ACOT8.
- 8.4175e-07 prot_P49753 [extracellular] + pmet_HMR_6432 [mitochondria] => 11-carboxy-alpha-tocotrienol [mitochondria] + AMP [mitochondria] + H2O2 [mitochondria] + NADH [mitochondria] + PPi [mitochondria] + propanoyl-CoA [mitochondria]. (No7), encoded by ACOT2.
- 4.9017e-08 prot_P30084 [extracellular] + pmet_HMR_6432 [mitochondria] => 11-carboxy-alpha-tocotrienol [mitochondria] + AMP [mitochondria] + H2O2 [mitochondria] + NADH [mitochondria] + PPi [mitochondria] + propanoyl-CoA [mitochondria]. (No8), encoded by ECHS1.
- 4.6296e-05 prot_Q6PCB7 [extracellular] + pmet_HMR_6432 [mitochondria] => 11-carboxy-alpha-tocotrienol [mitochondria] + AMP [mitochondria] + H2O2 [mitochondria] + NADH [mitochondria] + PPi [mitochondria] + propanoyl-CoA [mitochondria]. (No9), encoded by SLC27A1.
- 1.4172e-06 prot_P51659 [extracellular] + pmet_HMR_6432 [mitochondria] => 11-carboxy-alpha-tocotrienol [mitochondria] + AMP [mitochondria] + H2O2 [mitochondria] + NADH [mitochondria] + PPi [mitochondria] + propanoyl-CoA [mitochondria]. (No10), encoded by HSD17B4.
- 8.4175e-07 prot_Q14032 [extracellular] + pmet_HMR_6432 [mitochondria] => 11-carboxy-alpha-tocotrienol [mitochondria] + AMP [mitochondria] + H2O2 [mitochondria] + NADH [mitochondria] + PPi [mitochondria] + propanoyl-CoA [mitochondria]. (No11), encoded by BAAT.
- 1.8769e-05 prot_P55084 [extracellular] + pmet_HMR_6432 [mitochondria] => 11-carboxy-alpha-tocotrienol [mitochondria] + AMP [mitochondria] + H2O2 [mitochondria] + NADH [mitochondria] + PPi [mitochondria] + propanoyl-CoA [mitochondria]. (No12), encoded by HADHB.
- 1.5288e-07 prot_Q16836 [extracellular] + pmet_HMR_6432 [mitochondria] => 11-carboxy-alpha-tocotrienol [mitochondria] + AMP [mitochondria] + H2O2 [mitochondria] + NADH [mitochondria] + PPi [mitochondria] + propanoyl-CoA [mitochondria]. (No13), encoded by HADH.
- 0.0095785 prot_O14975 [extracellular] + pmet_HMR_6432 [mitochondria] => 11-carboxy-alpha-tocotrienol [mitochondria] + AMP [mitochondria] + H2O2 [mitochondria] + NADH [mitochondria] + PPi [mitochondria] + propanoyl-CoA [mitochondria]. (No14), encoded by SLC27A2.
- 4.6296e-05 prot_Q5K4L6 [extracellular] + pmet_HMR_6432 [mitochondria] => 11-carboxy-alpha-tocotrienol [mitochondria] + AMP [mitochondria] + H2O2 [mitochondria] + NADH [mitochondria] + PPi [mitochondria] + propanoyl-CoA [mitochondria]. (No15), encoded by SLC27A3.
- 4.6296e-05 prot_Q4L235 [extracellular] + pmet_HMR_6432 [mitochondria] => 11-carboxy-alpha-tocotrienol [mitochondria] + AMP [mitochondria] + H2O2 [mitochondria] + NADH [mitochondria] + PPi [mitochondria] + propanoyl-CoA [mitochondria]. (No16), encoded by AASDH.
- 12.8601 prot_Q15067 [extracellular] + pmet_HMR_6432 [mitochondria] => 11-carboxy-alpha-tocotrienol [mitochondria] + AMP [mitochondria] + H2O2 [mitochondria] + NADH [mitochondria] + PPi [mitochondria] + propanoyl-CoA [mitochondria]. (No17), encoded by ACOX1.
- 4.6296e-05 prot_Q96CM8 [extracellular] + pmet_HMR_6432 [mitochondria] => 11-carboxy-alpha-tocotrienol [mitochondria] + AMP [mitochondria] + H2O2 [mitochondria] + NADH [mitochondria] + PPi [mitochondria] + propanoyl-CoA [mitochondria]. (No18), encoded by ACSF2.
- 4.6296e-05 prot_Q6P1M0 [extracellular] + pmet_HMR_6432 [mitochondria] => 11-carboxy-alpha-tocotrienol [mitochondria] + AMP [mitochondria] + H2O2 [mitochondria] + NADH [mitochondria] + PPi [mitochondria] + propanoyl-CoA [mitochondria]. (No19), encoded by SLC27A4.
- 1.8769e-05 prot_P42765 [extracellular] + pmet_HMR_6432 [mitochondria] => 11-carboxy-alpha-tocotrienol [mitochondria] + AMP [mitochondria] + H2O2 [mitochondria] + NADH [mitochondria] + PPi [mitochondria] + propanoyl-CoA [mitochondria]. (No20), encoded by ACAA2.
- 4.6296e-05 prot_Q4G176 [extracellular] + pmet_HMR_6432 [mitochondria] => 11-carboxy-alpha-tocotrienol [mitochondria] + AMP [mitochondria] + H2O2 [mitochondria] + NADH [mitochondria] + PPi [mitochondria] + propanoyl-CoA [mitochondria]. (No21), encoded by ACSF3.
- 8.4175e-07 prot_Q8N9L9 [extracellular] + pmet_HMR_6432 [mitochondria] => 11-carboxy-alpha-tocotrienol [mitochondria] + AMP [mitochondria] + H2O2 [mitochondria] + NADH [mitochondria] + PPi [mitochondria] + propanoyl-CoA [mitochondria]. (No22), encoded by ACOT4.
- 8.4175e-07 prot_Q86TX2 [extracellular] + pmet_HMR_6432 [mitochondria] => 11-carboxy-alpha-tocotrienol [mitochondria] + AMP [mitochondria] + H2O2 [mitochondria] + NADH [mitochondria] + PPi [mitochondria] + propanoyl-CoA [mitochondria]. (No23), encoded by ACOT1.
- 4.5612e-06 prot_Q9UHK6 [extracellular] + pmet_HMR_6432 [mitochondria] => 11-carboxy-alpha-tocotrienol [mitochondria] + AMP [mitochondria] + H2O2 [mitochondria] + NADH [mitochondria] + PPi [mitochondria] + propanoyl-CoA [mitochondria]. (No24), encoded by AMACR.
- gamma-tocotrienol + H+ + NADPH + O2 => pmet_HMR_6441 in the cytosol. (arm), encoded by CYP4F11 or CYP4F22 or CYP4F2 or CYP4F8 or CYP4F3.
- 0.0006065 prot_Q9HBI6 [extracellular] + pmet_HMR_6441 [cytosol] => 13-hydroxy-gamma-tocotrienol [cytosol] + H2O [cytosol] + NADP+ [cytosol]. (No1), encoded by CYP4F11.
- 13-hydroxy-gamma-tocotrienol + NADPH + O2 => pmet_HMR_6443 in the cytosol. (arm), encoded by CYP4F11 or CYP4F22 or CYP4F2 or CYP4F8 or CYP4F3.
- 0.0006065 prot_Q9HBI6 [extracellular] + pmet_HMR_6443 [cytosol] => 13-carboxy-gamma-tocotrienol [cytosol] + H+ [cytosol] + H2O [cytosol] + NADP+ [cytosol]. (No1), encoded by CYP4F11.
- 0.00010808 prot_Q6NT55 [extracellular] + pmet_HMR_6443 [cytosol] => 13-carboxy-gamma-tocotrienol [cytosol] + H+ [cytosol] + H2O [cytosol] + NADP+ [cytosol]. (No2), encoded by CYP4F22.
- 0.0006065 prot_P78329 [extracellular] + pmet_HMR_6443 [cytosol] => 13-carboxy-gamma-tocotrienol [cytosol] + H+ [cytosol] + H2O [cytosol] + NADP+ [cytosol]. (No3), encoded by CYP4F2.
- 2.1786e-05 prot_P98187 [extracellular] + pmet_HMR_6443 [cytosol] => 13-carboxy-gamma-tocotrienol [cytosol] + H+ [cytosol] + H2O [cytosol] + NADP+ [cytosol]. (No4), encoded by CYP4F8.
- 9.1075e-06 prot_Q08477 [extracellular] + pmet_HMR_6443 [cytosol] => 13-carboxy-gamma-tocotrienol [cytosol] + H+ [cytosol] + H2O [cytosol] + NADP+ [cytosol]. (No5), encoded by CYP4F3.
- 0.00010808 prot_Q6NT55 [extracellular] + pmet_HMR_6441 [cytosol] => 13-hydroxy-gamma-tocotrienol [cytosol] + H2O [cytosol] + NADP+ [cytosol]. (No2), encoded by CYP4F22.
- 0.0006065 prot_P78329 [extracellular] + pmet_HMR_6441 [cytosol] => 13-hydroxy-gamma-tocotrienol [cytosol] + H2O [cytosol] + NADP+ [cytosol]. (No3), encoded by CYP4F2.
- 2.1786e-05 prot_P98187 [extracellular] + pmet_HMR_6441 [cytosol] => 13-hydroxy-gamma-tocotrienol [cytosol] + H2O [cytosol] + NADP+ [cytosol]. (No4), encoded by CYP4F8.
- 9.1075e-06 prot_Q08477 [extracellular] + pmet_HMR_6441 [cytosol] => 13-hydroxy-gamma-tocotrienol [cytosol] + H2O [cytosol] + NADP+ [cytosol]. (No5), encoded by CYP4F3.
- gamma-tocotrienol + H+ + NADPH + O2 => pmet_HMR_6442 in the endoplasmic reticulum. (arm), encoded by CYP4F11 or CYP4F22 or CYP4F2 or CYP4F8 or CYP4F3.
- 0.0006065 prot_Q9HBI6 [extracellular] + pmet_HMR_6442 [endoplasmic reticulum] => 13-hydroxy-gamma-tocotrienol [endoplasmic reticulum] + H2O [endoplasmic reticulum] + NADP+ [endoplasmic reticulum]. (No1), encoded by CYP4F11.
- 13-hydroxy-gamma-tocotrienol + NADPH + O2 => pmet_HMR_6444 in the endoplasmic reticulum. (arm), encoded by CYP4F11 or CYP4F22 or CYP4F2 or CYP4F8 or CYP4F3.
- 0.0006065 prot_Q9HBI6 [extracellular] + pmet_HMR_6444 [endoplasmic reticulum] => 13-carboxy-gamma-tocotrienol [endoplasmic reticulum] + H+ [endoplasmic reticulum] + H2O [endoplasmic reticulum] + NADP+ [endoplasmic reticulum]. (No1), encoded by CYP4F11.
- 0.00010808 prot_Q6NT55 [extracellular] + pmet_HMR_6444 [endoplasmic reticulum] => 13-carboxy-gamma-tocotrienol [endoplasmic reticulum] + H+ [endoplasmic reticulum] + H2O [endoplasmic reticulum] + NADP+ [endoplasmic reticulum]. (No2), encoded by CYP4F22.
- 0.0006065 prot_P78329 [extracellular] + pmet_HMR_6444 [endoplasmic reticulum] => 13-carboxy-gamma-tocotrienol [endoplasmic reticulum] + H+ [endoplasmic reticulum] + H2O [endoplasmic reticulum] + NADP+ [endoplasmic reticulum]. (No3), encoded by CYP4F2.
- 2.1786e-05 prot_P98187 [extracellular] + pmet_HMR_6444 [endoplasmic reticulum] => 13-carboxy-gamma-tocotrienol [endoplasmic reticulum] + H+ [endoplasmic reticulum] + H2O [endoplasmic reticulum] + NADP+ [endoplasmic reticulum]. (No4), encoded by CYP4F8.
- 9.1075e-06 prot_Q08477 [extracellular] + pmet_HMR_6444 [endoplasmic reticulum] => 13-carboxy-gamma-tocotrienol [endoplasmic reticulum] + H+ [endoplasmic reticulum] + H2O [endoplasmic reticulum] + NADP+ [endoplasmic reticulum]. (No5), encoded by CYP4F3.
- 0.00010808 prot_Q6NT55 [extracellular] + pmet_HMR_6442 [endoplasmic reticulum] => 13-hydroxy-gamma-tocotrienol [endoplasmic reticulum] + H2O [endoplasmic reticulum] + NADP+ [endoplasmic reticulum]. (No2), encoded by CYP4F22.
- 0.0006065 prot_P78329 [extracellular] + pmet_HMR_6442 [endoplasmic reticulum] => 13-hydroxy-gamma-tocotrienol [endoplasmic reticulum] + H2O [endoplasmic reticulum] + NADP+ [endoplasmic reticulum]. (No3), encoded by CYP4F2.
- 2.1786e-05 prot_P98187 [extracellular] + pmet_HMR_6442 [endoplasmic reticulum] => 13-hydroxy-gamma-tocotrienol [endoplasmic reticulum] + H2O [endoplasmic reticulum] + NADP+ [endoplasmic reticulum]. (No4), encoded by CYP4F8.
- 9.1075e-06 prot_Q08477 [extracellular] + pmet_HMR_6442 [endoplasmic reticulum] => 13-hydroxy-gamma-tocotrienol [endoplasmic reticulum] + H2O [endoplasmic reticulum] + NADP+ [endoplasmic reticulum]. (No5), encoded by CYP4F3.
- gamma-tocopherol + H+ + NADPH + O2 => pmet_HMR_6465 in the endoplasmic reticulum. (arm), encoded by CYP4F11 or CYP4F22 or CYP4F2 or CYP4F8 or CYP4F3.
- 0.0006065 prot_Q9HBI6 [extracellular] + pmet_HMR_6465 [endoplasmic reticulum] => 13-hydroxy-gamma-tocopherol [endoplasmic reticulum] + H2O [endoplasmic reticulum] + NADP+ [endoplasmic reticulum]. (No1), encoded by CYP4F11.
- 13-hydroxy-gamma-tocopherol + NADPH + O2 => pmet_HMR_6467 in the endoplasmic reticulum. (arm), encoded by CYP4F11 or CYP4F22 or CYP4F2 or CYP4F8 or CYP4F3.
- 0.0006065 prot_Q9HBI6 [extracellular] + pmet_HMR_6467 [endoplasmic reticulum] => 13-carboxy-gamma-tocopherol [endoplasmic reticulum] + H+ [endoplasmic reticulum] + H2O [endoplasmic reticulum] + NADP+ [endoplasmic reticulum]. (No1), encoded by CYP4F11.
- 0.00010808 prot_Q6NT55 [extracellular] + pmet_HMR_6467 [endoplasmic reticulum] => 13-carboxy-gamma-tocopherol [endoplasmic reticulum] + H+ [endoplasmic reticulum] + H2O [endoplasmic reticulum] + NADP+ [endoplasmic reticulum]. (No2), encoded by CYP4F22.
- 0.0006065 prot_P78329 [extracellular] + pmet_HMR_6467 [endoplasmic reticulum] => 13-carboxy-gamma-tocopherol [endoplasmic reticulum] + H+ [endoplasmic reticulum] + H2O [endoplasmic reticulum] + NADP+ [endoplasmic reticulum]. (No3), encoded by CYP4F2.
- 2.1786e-05 prot_P98187 [extracellular] + pmet_HMR_6467 [endoplasmic reticulum] => 13-carboxy-gamma-tocopherol [endoplasmic reticulum] + H+ [endoplasmic reticulum] + H2O [endoplasmic reticulum] + NADP+ [endoplasmic reticulum]. (No4), encoded by CYP4F8.
- 9.1075e-06 prot_Q08477 [extracellular] + pmet_HMR_6467 [endoplasmic reticulum] => 13-carboxy-gamma-tocopherol [endoplasmic reticulum] + H+ [endoplasmic reticulum] + H2O [endoplasmic reticulum] + NADP+ [endoplasmic reticulum]. (No5), encoded by CYP4F3.
- 0.00010808 prot_Q6NT55 [extracellular] + pmet_HMR_6465 [endoplasmic reticulum] => 13-hydroxy-gamma-tocopherol [endoplasmic reticulum] + H2O [endoplasmic reticulum] + NADP+ [endoplasmic reticulum]. (No2), encoded by CYP4F22.
- 0.0006065 prot_P78329 [extracellular] + pmet_HMR_6465 [endoplasmic reticulum] => 13-hydroxy-gamma-tocopherol [endoplasmic reticulum] + H2O [endoplasmic reticulum] + NADP+ [endoplasmic reticulum]. (No3), encoded by CYP4F2.
- 2.1786e-05 prot_P98187 [extracellular] + pmet_HMR_6465 [endoplasmic reticulum] => 13-hydroxy-gamma-tocopherol [endoplasmic reticulum] + H2O [endoplasmic reticulum] + NADP+ [endoplasmic reticulum]. (No4), encoded by CYP4F8.
- 9.1075e-06 prot_Q08477 [extracellular] + pmet_HMR_6465 [endoplasmic reticulum] => 13-hydroxy-gamma-tocopherol [endoplasmic reticulum] + H2O [endoplasmic reticulum] + NADP+ [endoplasmic reticulum]. (No5), encoded by CYP4F3.
- alpha-tocopherol + H+ + NADPH + O2 => pmet_HMR_6477 in the endoplasmic reticulum. (arm), encoded by CYP4F11 or CYP4F22 or CYP4F2 or CYP4F8 or CYP4F3.
- 0.0006065 prot_Q9HBI6 [extracellular] + pmet_HMR_6477 [endoplasmic reticulum] => 13-hydroxy-alpha-tocopherol [endoplasmic reticulum] + H2O [endoplasmic reticulum] + NADP+ [endoplasmic reticulum]. (No1), encoded by CYP4F11.
- 13-hydroxy-alpha-tocopherol + NADPH + O2 => pmet_HMR_6479 in the endoplasmic reticulum. (arm), encoded by CYP4F11 or CYP4F22 or CYP4F2 or CYP4F8 or CYP4F3.
- 0.0006065 prot_Q9HBI6 [extracellular] + pmet_HMR_6479 [endoplasmic reticulum] => 13-carboxy-alpha-tocopherol [endoplasmic reticulum] + H+ [endoplasmic reticulum] + H2O [endoplasmic reticulum] + NADP+ [endoplasmic reticulum]. (No1), encoded by CYP4F11.
- 0.00010808 prot_Q6NT55 [extracellular] + pmet_HMR_6479 [endoplasmic reticulum] => 13-carboxy-alpha-tocopherol [endoplasmic reticulum] + H+ [endoplasmic reticulum] + H2O [endoplasmic reticulum] + NADP+ [endoplasmic reticulum]. (No2), encoded by CYP4F22.
- 0.0006065 prot_P78329 [extracellular] + pmet_HMR_6479 [endoplasmic reticulum] => 13-carboxy-alpha-tocopherol [endoplasmic reticulum] + H+ [endoplasmic reticulum] + H2O [endoplasmic reticulum] + NADP+ [endoplasmic reticulum]. (No3), encoded by CYP4F2.
- 2.1786e-05 prot_P98187 [extracellular] + pmet_HMR_6479 [endoplasmic reticulum] => 13-carboxy-alpha-tocopherol [endoplasmic reticulum] + H+ [endoplasmic reticulum] + H2O [endoplasmic reticulum] + NADP+ [endoplasmic reticulum]. (No4), encoded by CYP4F8.
- 9.1075e-06 prot_Q08477 [extracellular] + pmet_HMR_6479 [endoplasmic reticulum] => 13-carboxy-alpha-tocopherol [endoplasmic reticulum] + H+ [endoplasmic reticulum] + H2O [endoplasmic reticulum] + NADP+ [endoplasmic reticulum]. (No5), encoded by CYP4F3.
- 0.00010808 prot_Q6NT55 [extracellular] + pmet_HMR_6477 [endoplasmic reticulum] => 13-hydroxy-alpha-tocopherol [endoplasmic reticulum] + H2O [endoplasmic reticulum] + NADP+ [endoplasmic reticulum]. (No2), encoded by CYP4F22.
- 0.0006065 prot_P78329 [extracellular] + pmet_HMR_6477 [endoplasmic reticulum] => 13-hydroxy-alpha-tocopherol [endoplasmic reticulum] + H2O [endoplasmic reticulum] + NADP+ [endoplasmic reticulum]. (No3), encoded by CYP4F2.
- 2.1786e-05 prot_P98187 [extracellular] + pmet_HMR_6477 [endoplasmic reticulum] => 13-hydroxy-alpha-tocopherol [endoplasmic reticulum] + H2O [endoplasmic reticulum] + NADP+ [endoplasmic reticulum]. (No4), encoded by CYP4F8.
- 9.1075e-06 prot_Q08477 [extracellular] + pmet_HMR_6477 [endoplasmic reticulum] => 13-hydroxy-alpha-tocopherol [endoplasmic reticulum] + H2O [endoplasmic reticulum] + NADP+ [endoplasmic reticulum]. (No5), encoded by CYP4F3.
- alpha-tocotrienol + monodehydroascorbate => alpha-tocotrienoxyl radical + ascorbate in the cytosol. HMR_6423, no gene assigned.
- alpha-tocotrienoxyl radical + ascorbate => alpha-tocotrienol + monodehydroascorbate in the cytosol. (reversible), no gene assigned.
- alpha-tocotrienol + H+ + NADPH + O2 => pmet_HMR_6426 in the cytosol. (arm), encoded by CYP4F11 or CYP4F22 or CYP4F2 or CYP4F8 or CYP4F3.
- 0.0006065 prot_Q9HBI6 [extracellular] + pmet_HMR_6426 [cytosol] => 13-hydroxy-alpha-tocotrienol [cytosol] + H2O [cytosol] + NADP+ [cytosol]. (No1), encoded by CYP4F11.
- 13-hydroxy-alpha-tocotrienol + NADPH + O2 => pmet_HMR_6428 in the cytosol. (arm), encoded by CYP4F11 or CYP4F22 or CYP4F2 or CYP4F8 or CYP4F3.
- 0.0006065 prot_Q9HBI6 [extracellular] + pmet_HMR_6428 [cytosol] => 13-carboxy-alpha-tocotrienol [cytosol] + H+ [cytosol] + H2O [cytosol] + NADP+ [cytosol]. (No1), encoded by CYP4F11.
- 0.00010808 prot_Q6NT55 [extracellular] + pmet_HMR_6428 [cytosol] => 13-carboxy-alpha-tocotrienol [cytosol] + H+ [cytosol] + H2O [cytosol] + NADP+ [cytosol]. (No2), encoded by CYP4F22.
- 0.0006065 prot_P78329 [extracellular] + pmet_HMR_6428 [cytosol] => 13-carboxy-alpha-tocotrienol [cytosol] + H+ [cytosol] + H2O [cytosol] + NADP+ [cytosol]. (No3), encoded by CYP4F2.
- 2.1786e-05 prot_P98187 [extracellular] + pmet_HMR_6428 [cytosol] => 13-carboxy-alpha-tocotrienol [cytosol] + H+ [cytosol] + H2O [cytosol] + NADP+ [cytosol]. (No4), encoded by CYP4F8.
- 9.1075e-06 prot_Q08477 [extracellular] + pmet_HMR_6428 [cytosol] => 13-carboxy-alpha-tocotrienol [cytosol] + H+ [cytosol] + H2O [cytosol] + NADP+ [cytosol]. (No5), encoded by CYP4F3.
- 0.00010808 prot_Q6NT55 [extracellular] + pmet_HMR_6426 [cytosol] => 13-hydroxy-alpha-tocotrienol [cytosol] + H2O [cytosol] + NADP+ [cytosol]. (No2), encoded by CYP4F22.
- 0.0006065 prot_P78329 [extracellular] + pmet_HMR_6426 [cytosol] => 13-hydroxy-alpha-tocotrienol [cytosol] + H2O [cytosol] + NADP+ [cytosol]. (No3), encoded by CYP4F2.
- 2.1786e-05 prot_P98187 [extracellular] + pmet_HMR_6426 [cytosol] => 13-hydroxy-alpha-tocotrienol [cytosol] + H2O [cytosol] + NADP+ [cytosol]. (No4), encoded by CYP4F8.
- 9.1075e-06 prot_Q08477 [extracellular] + pmet_HMR_6426 [cytosol] => 13-hydroxy-alpha-tocotrienol [cytosol] + H2O [cytosol] + NADP+ [cytosol]. (No5), encoded by CYP4F3.
- alpha-tocopherol [cytosol] + 2 H+ [cytosol] + ubiquinone [mitochondria] => alpha-tocopheryl quinone [cytosol] + ubiquinol [mitochondria]. HMR_6499, no gene assigned.
- alpha-tocopheryl quinone [cytosol] + ubiquinol [mitochondria] => alpha-tocopherol [cytosol] + 2 H+ [cytosol] + ubiquinone [mitochondria]. (reversible), no gene assigned.
- alpha-tocopherol + H+ + NADPH + O2 => pmet_HMR_6476 in the cytosol. (arm), encoded by CYP4F11 or CYP4F22 or CYP4F2 or CYP4F8 or CYP4F3.
- 0.0006065 prot_Q9HBI6 [extracellular] + pmet_HMR_6476 [cytosol] => 13-hydroxy-alpha-tocopherol [cytosol] + H2O [cytosol] + NADP+ [cytosol]. (No1), encoded by CYP4F11.
- 13-hydroxy-alpha-tocopherol + NADPH + O2 => pmet_HMR_6478 in the cytosol. (arm), encoded by CYP4F11 or CYP4F22 or CYP4F2 or CYP4F8 or CYP4F3.
- 0.0006065 prot_Q9HBI6 [extracellular] + pmet_HMR_6478 [cytosol] => 13-carboxy-alpha-tocopherol [cytosol] + H+ [cytosol] + H2O [cytosol] + NADP+ [cytosol]. (No1), encoded by CYP4F11.
- 0.00010808 prot_Q6NT55 [extracellular] + pmet_HMR_6478 [cytosol] => 13-carboxy-alpha-tocopherol [cytosol] + H+ [cytosol] + H2O [cytosol] + NADP+ [cytosol]. (No2), encoded by CYP4F22.
- 0.0006065 prot_P78329 [extracellular] + pmet_HMR_6478 [cytosol] => 13-carboxy-alpha-tocopherol [cytosol] + H+ [cytosol] + H2O [cytosol] + NADP+ [cytosol]. (No3), encoded by CYP4F2.
- 2.1786e-05 prot_P98187 [extracellular] + pmet_HMR_6478 [cytosol] => 13-carboxy-alpha-tocopherol [cytosol] + H+ [cytosol] + H2O [cytosol] + NADP+ [cytosol]. (No4), encoded by CYP4F8.
- 9.1075e-06 prot_Q08477 [extracellular] + pmet_HMR_6478 [cytosol] => 13-carboxy-alpha-tocopherol [cytosol] + H+ [cytosol] + H2O [cytosol] + NADP+ [cytosol]. (No5), encoded by CYP4F3.
- 0.00010808 prot_Q6NT55 [extracellular] + pmet_HMR_6476 [cytosol] => 13-hydroxy-alpha-tocopherol [cytosol] + H2O [cytosol] + NADP+ [cytosol]. (No2), encoded by CYP4F22.
- 0.0006065 prot_P78329 [extracellular] + pmet_HMR_6476 [cytosol] => 13-hydroxy-alpha-tocopherol [cytosol] + H2O [cytosol] + NADP+ [cytosol]. (No3), encoded by CYP4F2.
- 2.1786e-05 prot_P98187 [extracellular] + pmet_HMR_6476 [cytosol] => 13-hydroxy-alpha-tocopherol [cytosol] + H2O [cytosol] + NADP+ [cytosol]. (No4), encoded by CYP4F8.
- 9.1075e-06 prot_Q08477 [extracellular] + pmet_HMR_6476 [cytosol] => 13-hydroxy-alpha-tocopherol [cytosol] + H2O [cytosol] + NADP+ [cytosol]. (No5), encoded by CYP4F3.
- alpha-tocopheryl quinone [cytosol] + ubiquinol [mitochondria] => alpha-tocopheryl hydroquinone [cytosol] + ubiquinone [mitochondria]. (reversible), no gene assigned.
- alpha-tocopheryl hydroquinone [cytosol] + ubiquinone [mitochondria] => alpha-tocopheryl quinone [cytosol] + ubiquinol [mitochondria]. HMR 6500, no gene assigned.
- alpha-tocopheryl quinone => 8alpha-hydroxytocopherone in the cytosol. (reversible), no gene assigned.
- 8alpha-hydroxytocopherone => alpha-tocopheryl quinone in the cytosol. HMR_6501, no gene assigned.
- alpha-tocopheryl quinone + ubiquinol => alpha-tocopheryl hydroquinone + ubiquinone in the cytosol. RE2327C (reversible) (EC 1.14.99.10), no gene assigned.
- alpha-tocopheryl hydroquinone + ubiquinone => alpha-tocopheryl quinone + ubiquinol in the cytosol. RE2327 (EC 1.14.99.10), no gene assigned.
- H2O + 7,8-Epoxy-8Alpha-Hydroperoxytocopherone => H2O2 + 5,6-Epoxy-Alpha-Tocopheryl Quinone in the cytosol. RE2375 (EC 1.14.14.1), no gene assigned.
- H2O2 + 5,6-Epoxy-Alpha-Tocopheryl Quinone => H2O + 7,8-Epoxy-8Alpha-Hydroperoxytocopherone in the cytosol. RE2375C (reversible) (EC 1.14.14.1), no gene assigned.
- H2O + 4Alpha,5-Epoxy-8Alpha-Hydroperoxytocopherone => H2O2 + 2,3-Epoxy-Alpha-Tocopheryl Quinone in the cytosol. RE2377, no gene assigned.
- H2O2 + 2,3-Epoxy-Alpha-Tocopheryl Quinone => H2O + 4Alpha,5-Epoxy-8Alpha-Hydroperoxytocopherone in the cytosol. RE2377C (reversible), no gene assigned.
- gamma-carboxyethyl-hydroxychroman + UDP-glucuronate => pmet_HMR_6490 in the cytosol. (arm), encoded by UGT2B10 or UGT2A3 or UGT2B28 or UGT3A1 or UGT2B4 or UGT1A6 or UGT3A2 or UGT2B7 or UGT2A1 or UGT2B15 or UGT2B17 or UGT2B11 or UGT1A5 or UGT1A9 or UGT1A1 or ENSG00000242366 or UGT1A10 or UGT1A3 or UGT1A7 or UGT1A4.
- 1.9399e-07 prot_P36537 [extracellular] + pmet_HMR_6490 [cytosol] => gamma-CEHC-glucuronide [cytosol] + UDP [cytosol]. (No1), encoded by UGT2B10.
- gamma-CEHC-glucuronide + H2O => pmet_HMR_6492 in the cytosol. (arm), encoded by KL or GUSB.
- 1.0064e-06 prot_Q9UEF7 [extracellular] + pmet_HMR_6492 [cytosol] => gamma-carboxyethyl-hydroxychroman [cytosol] + glucuronate [cytosol] + H+ [cytosol]. (No1), encoded by KL.
- gamma-carboxyethyl-hydroxychroman + glucuronate + H+ => pmet_HMR_6492_REV in the cytosol. (reversible) (arm), encoded by KL or GUSB.
- 1.0064e-06 prot_Q9UEF7 [extracellular] + pmet_HMR_6492_REV [cytosol] => gamma-CEHC-glucuronide [cytosol] + H2O [cytosol]. (reversible) (No1), encoded by KL.
- 1.0064e-06 prot_P08236 [extracellular] + pmet_HMR_6492_REV [cytosol] => gamma-CEHC-glucuronide [cytosol] + H2O [cytosol]. (reversible) (No2), encoded by GUSB.
- 1.0064e-06 prot_P08236 [extracellular] + pmet_HMR_6492 [cytosol] => gamma-carboxyethyl-hydroxychroman [cytosol] + glucuronate [cytosol] + H+ [cytosol]. (No2), encoded by GUSB.
- 1.9399e-07 prot_Q6UWM9 [extracellular] + pmet_HMR_6490 [cytosol] => gamma-CEHC-glucuronide [cytosol] + UDP [cytosol]. (No2), encoded by UGT2A3.
- 1.9399e-07 prot_Q9BY64 [extracellular] + pmet_HMR_6490 [cytosol] => gamma-CEHC-glucuronide [cytosol] + UDP [cytosol]. (No3), encoded by UGT2B28.
- 1.9399e-07 prot_Q6NUS8 [extracellular] + pmet_HMR_6490 [cytosol] => gamma-CEHC-glucuronide [cytosol] + UDP [cytosol]. (No4), encoded by UGT3A1.
- 1.9399e-07 prot_P06133 [extracellular] + pmet_HMR_6490 [cytosol] => gamma-CEHC-glucuronide [cytosol] + UDP [cytosol]. (No5), encoded by UGT2B4.
- 1.9399e-07 prot_P19224 [extracellular] + pmet_HMR_6490 [cytosol] => gamma-CEHC-glucuronide [cytosol] + UDP [cytosol]. (No6), encoded by UGT1A6.
- 1.9399e-07 prot_Q3SY77 [extracellular] + pmet_HMR_6490 [cytosol] => gamma-CEHC-glucuronide [cytosol] + UDP [cytosol]. (No7), encoded by UGT3A2.
- 1.9399e-07 prot_P16662 [extracellular] + pmet_HMR_6490 [cytosol] => gamma-CEHC-glucuronide [cytosol] + UDP [cytosol]. (No8), encoded by UGT2B7.
- 1.9399e-07 prot_Q9Y4X1 [extracellular] + pmet_HMR_6490 [cytosol] => gamma-CEHC-glucuronide [cytosol] + UDP [cytosol]. (No9), encoded by UGT2A1.
- 1.9399e-07 prot_P54855 [extracellular] + pmet_HMR_6490 [cytosol] => gamma-CEHC-glucuronide [cytosol] + UDP [cytosol]. (No10), encoded by UGT2B15.
- 1.9399e-07 prot_O75795 [extracellular] + pmet_HMR_6490 [cytosol] => gamma-CEHC-glucuronide [cytosol] + UDP [cytosol]. (No11), encoded by UGT2B17.
- 1.9399e-07 prot_O75310 [extracellular] + pmet_HMR_6490 [cytosol] => gamma-CEHC-glucuronide [cytosol] + UDP [cytosol]. (No12), encoded by UGT2B11.
- 1.9399e-07 prot_P35504 [extracellular] + pmet_HMR_6490 [cytosol] => gamma-CEHC-glucuronide [cytosol] + UDP [cytosol]. (No13), encoded by UGT1A5.
- 1.9399e-07 prot_O60656 [extracellular] + pmet_HMR_6490 [cytosol] => gamma-CEHC-glucuronide [cytosol] + UDP [cytosol]. (No14), encoded by UGT1A9.
- 1.9399e-07 prot_P22309 [extracellular] + pmet_HMR_6490 [cytosol] => gamma-CEHC-glucuronide [cytosol] + UDP [cytosol]. (No15), encoded by UGT1A1.
- 1.9399e-07 prot_Q9HAW9 [extracellular] + pmet_HMR_6490 [cytosol] => gamma-CEHC-glucuronide [cytosol] + UDP [cytosol]. (No16), encoded by ENSG00000242366.
- 1.9399e-07 prot_Q9HAW8 [extracellular] + pmet_HMR_6490 [cytosol] => gamma-CEHC-glucuronide [cytosol] + UDP [cytosol]. (No17), encoded by UGT1A10.
- 1.9399e-07 prot_P35503 [extracellular] + pmet_HMR_6490 [cytosol] => gamma-CEHC-glucuronide [cytosol] + UDP [cytosol]. (No18), encoded by UGT1A3.
- 1.9399e-07 prot_Q9HAW7 [extracellular] + pmet_HMR_6490 [cytosol] => gamma-CEHC-glucuronide [cytosol] + UDP [cytosol]. (No19), encoded by UGT1A7.
- 1.9399e-07 prot_P22310 [extracellular] + pmet_HMR_6490 [cytosol] => gamma-CEHC-glucuronide [cytosol] + UDP [cytosol]. (No20), encoded by UGT1A4.
- 3-carboxy-alpha-chromanol + UDP-glucuronate => pmet_HMR_6495 in the cytosol. (arm), encoded by UGT2B10 or UGT2A3 or UGT2B28 or UGT3A1 or UGT2B4 or UGT1A6 or UGT3A2 or UGT2B7 or UGT2A1 or UGT2B15 or UGT2B17 or UGT2B11 or UGT1A5 or UGT1A9 or UGT1A1 or ENSG00000242366 or UGT1A10 or UGT1A3 or UGT1A7 or UGT1A4.
- 1.9399e-07 prot_P36537 [extracellular] + pmet_HMR_6495 [cytosol] => alpha-CEHC-glucuronide [cytosol] + UDP [cytosol]. (No1), encoded by UGT2B10.
- alpha-CEHC-glucuronide + H2O => pmet_HMR_6496 in the cytosol. (arm), encoded by KL or GUSB.
- 1.0064e-06 prot_Q9UEF7 [extracellular] + pmet_HMR_6496 [cytosol] => 3-carboxy-alpha-chromanol [cytosol] + glucuronate [cytosol] + H+ [cytosol]. (No1), encoded by KL.
- 1.0064e-06 prot_P08236 [extracellular] + pmet_HMR_6496 [cytosol] => 3-carboxy-alpha-chromanol [cytosol] + glucuronate [cytosol] + H+ [cytosol]. (No2), encoded by GUSB.
- 1.9399e-07 prot_Q6UWM9 [extracellular] + pmet_HMR_6495 [cytosol] => alpha-CEHC-glucuronide [cytosol] + UDP [cytosol]. (No2), encoded by UGT2A3.
- 1.9399e-07 prot_Q9BY64 [extracellular] + pmet_HMR_6495 [cytosol] => alpha-CEHC-glucuronide [cytosol] + UDP [cytosol]. (No3), encoded by UGT2B28.
- 1.9399e-07 prot_Q6NUS8 [extracellular] + pmet_HMR_6495 [cytosol] => alpha-CEHC-glucuronide [cytosol] + UDP [cytosol]. (No4), encoded by UGT3A1.
- 1.9399e-07 prot_P06133 [extracellular] + pmet_HMR_6495 [cytosol] => alpha-CEHC-glucuronide [cytosol] + UDP [cytosol]. (No5), encoded by UGT2B4.
- 1.9399e-07 prot_P19224 [extracellular] + pmet_HMR_6495 [cytosol] => alpha-CEHC-glucuronide [cytosol] + UDP [cytosol]. (No6), encoded by UGT1A6.
- 1.9399e-07 prot_Q3SY77 [extracellular] + pmet_HMR_6495 [cytosol] => alpha-CEHC-glucuronide [cytosol] + UDP [cytosol]. (No7), encoded by UGT3A2.
- 1.9399e-07 prot_P16662 [extracellular] + pmet_HMR_6495 [cytosol] => alpha-CEHC-glucuronide [cytosol] + UDP [cytosol]. (No8), encoded by UGT2B7.
- 1.9399e-07 prot_Q9Y4X1 [extracellular] + pmet_HMR_6495 [cytosol] => alpha-CEHC-glucuronide [cytosol] + UDP [cytosol]. (No9), encoded by UGT2A1.
- 1.9399e-07 prot_P54855 [extracellular] + pmet_HMR_6495 [cytosol] => alpha-CEHC-glucuronide [cytosol] + UDP [cytosol]. (No10), encoded by UGT2B15.
- 1.9399e-07 prot_O75795 [extracellular] + pmet_HMR_6495 [cytosol] => alpha-CEHC-glucuronide [cytosol] + UDP [cytosol]. (No11), encoded by UGT2B17.
- 1.9399e-07 prot_O75310 [extracellular] + pmet_HMR_6495 [cytosol] => alpha-CEHC-glucuronide [cytosol] + UDP [cytosol]. (No12), encoded by UGT2B11.
- 1.9399e-07 prot_P35504 [extracellular] + pmet_HMR_6495 [cytosol] => alpha-CEHC-glucuronide [cytosol] + UDP [cytosol]. (No13), encoded by UGT1A5.
- 1.9399e-07 prot_O60656 [extracellular] + pmet_HMR_6495 [cytosol] => alpha-CEHC-glucuronide [cytosol] + UDP [cytosol]. (No14), encoded by UGT1A9.
- 1.9399e-07 prot_P22309 [extracellular] + pmet_HMR_6495 [cytosol] => alpha-CEHC-glucuronide [cytosol] + UDP [cytosol]. (No15), encoded by UGT1A1.
- 1.9399e-07 prot_Q9HAW9 [extracellular] + pmet_HMR_6495 [cytosol] => alpha-CEHC-glucuronide [cytosol] + UDP [cytosol]. (No16), encoded by ENSG00000242366.
- 1.9399e-07 prot_Q9HAW8 [extracellular] + pmet_HMR_6495 [cytosol] => alpha-CEHC-glucuronide [cytosol] + UDP [cytosol]. (No17), encoded by UGT1A10.
- 1.9399e-07 prot_P35503 [extracellular] + pmet_HMR_6495 [cytosol] => alpha-CEHC-glucuronide [cytosol] + UDP [cytosol]. (No18), encoded by UGT1A3.
- 1.9399e-07 prot_Q9HAW7 [extracellular] + pmet_HMR_6495 [cytosol] => alpha-CEHC-glucuronide [cytosol] + UDP [cytosol]. (No19), encoded by UGT1A7.
- 1.9399e-07 prot_P22310 [extracellular] + pmet_HMR_6495 [cytosol] => alpha-CEHC-glucuronide [cytosol] + UDP [cytosol]. (No20), encoded by UGT1A4.